Lactobacillus salivarius strain CCuG47171 (Tjmoutinho/Lactobacillus): Peptidoglycan biosynthesis
Organism: Ligilactobacillus salivarius
7 reactions and 4 genes.
The model file names no subsystems; reactions are grouped by the subsystem or pathway that their identifiers have in BiGG, VMH, KEGG or MetaCyc, so a group may be only a fragment of its pathway.

1. UDP-N-acetylmuramoyl-L-alanyl-D-glutamate:L-lysine gamma-ligase (ADP-forming), EC 6.3.2.7
   ATP + L-Lysine + UDP-N-acetylmuramoyl-L-alanyl-D-glutamate ⇌ ADP + Phosphate + H+ + UDP-N-acetylmuramoyl-L-alanyl-D-glutamyl-L-lysine  (cytosol)
   Genes: 1624__SBML_DOT=SBML_DOT__peg_._1769

2. Undecaprenyl-diphosphate phosphohydrolase, EC 3.6.1.27
   H2O + Bactoprenyl diphosphate → Phosphate + 2 H+ + Undecaprenylphosphate  (cytosol)

3. UDPMurAc(oyl-L-Ala-D-gamma-Glu-L-Lys-D-Ala-D-Ala):undecaprenyl-phosphate phospho-N-acetylmuramoyl-pentapeptide-transferase, EC 2.7.8.13
   Undecaprenylphosphate + UDPMurAc(oyl-L-Ala-D-gamma-Glu-L-Lys-D-Ala-D-Ala) ⇌ UMP + MurAc(oyl-L-Ala-D-gamma-Glu-L-Lys-D-Ala-D-Ala)-diphospho- undecaprenol  (cytosol)
   Genes: 1624__SBML_DOT=SBML_DOT__peg_._137

4. UDP-N-acetylmuramoyl-L-alanyl-gamma-D-glutamyl-meso-2,6-diaminopimeloyl-D-alanyl-D-alanine:undecaprenyl-phosphate phospho-N-acetylmuramoyl-pentapeptide-transferase, EC 2.7.8.13
   Undecaprenylphosphate + UDP-N-acetylmuramoyl-L-alanyl-D-glutamyl-6-carboxy-L-lysyl-D-alanyl- D-alanine ⇌ UMP + Undecaprenyl-diphospho-N-acetylmuramoyl-L-alanyl-D-glutamyl-meso-2-6-diaminopimeloyl-D-alanyl-D-alanine  (cytosol)
   Genes: 1624__SBML_DOT=SBML_DOT__peg_._137

5. UDP-N-acetyl-D-glucosamine:undecaprenyl-diphospho-N-acetylmuramoyl-L-alanyl-gamma-D-glutamyl-meso-2,6-diaminopimeloyl-D-alanyl-D-alanine 4-beta-N-acetylglucosaminlytransferase, EC 2.4.1.227
   UDP-N-acetylglucosamine + Undecaprenyl-diphospho-N-acetylmuramoyl-L-alanyl-D-glutamyl-meso-2-6-diaminopimeloyl-D-alanyl-D-alanine ⇌ UDP + Undecaprenyl-diphospho-N-acetylmuramoyl--N-acetylglucosamine-L-ala-D-glu-meso-2-6-diaminopimeloyl-D-ala-D-ala  (cytosol)
   Genes: 1624__SBML_DOT=SBML_DOT__peg_._135

6. UDP-N-acetyl-D-glucosamine:N-acetyl-alpha-D-muramyl(oyl-L-Ala-gamma-D-Glu-L-Lys-D-Ala-D-Ala)-diphosphoundecaprenol 4-beta-N-acetylglucosaminlytransferase, EC 2.4.1.227
   UDP-N-acetylglucosamine + MurAc(oyl-L-Ala-D-gamma-Glu-L-Lys-D-Ala-D-Ala)-diphospho- undecaprenol ⇌ UDP + Undecaprenyl-diphospho-N-acetylmuramoyl-(N-acetylglucosamine)-L-alanyl-gamma-D-glutamyl-L-lysyl-D-alanyl-D-alanine  (cytosol)
   Genes: 1624__SBML_DOT=SBML_DOT__peg_._135

7. Undecaprenyl-diphospho-N-acetylmuramoyl-(N-acetylglucosamine)-L-alanyl-gamma-D-glutamyl-L-lysyl-D-alanyl-D-alanine:ammonia ligase (ADP-forming), EC 6.3.5.-
   ATP + NH3 + Undecaprenyl-diphospho-N-acetylmuramoyl-(N-acetylglucosamine)-L-alanyl-gamma-D-glutamyl-L-lysyl-D-alanyl-D-alanine → ADP + Phosphate + H+ + Undecaprenyl-diphospho-N-acetylmuramoyl-(N-acetylglucosamine)-L-alanyl-D-isoglutaminyl-L-lysyl-D-alanyl-D-alanine  (cytosol)
   Genes: 1624__SBML_DOT=SBML_DOT__peg_._1778